407148.6 (emmamglass/PATHGENN): Nitrogen metabolism
Organism: Campylobacter jejuni subsp. jejuni 81116
6 reactions and 11 genes.
The model file names no subsystems; reactions are grouped by the subsystem or pathway that their identifiers have in BiGG, VMH, KEGG or MetaCyc, so a group may be only a fragment of its pathway.
Gene identifiers with a prefix, such as cju:C8J_0997, appear to be sequence matches in KEGG and can belong to other species.

1. Nitrile aminohydrolase, EC 3.5.5.1, 3.5.5.2, 3.5.5.5
   R-CN + 2 H2O <=> Carboxylic acid + NH3  (cytosol)
   Genes: cju:C8J_0997

2. reduced ferredoxin:dinitrogen oxidoreductase (ATP-hydrolysing), EC 1.18.6.1
   N2 + 16 H2O + 16 ATP + 8 Reducedferredoxin <=> 16 ADP + 16 Phosphate + 2 NH3 + 6 H+ + 8 Oxidizedferredoxin + H2  (cytosol)
   Genes: ctyk:CTK_C16040 or mae:Maeo_0506

3. ATP:carbamate phosphotransferase, EC 2.7.2.2
   Carbamate + ATP <=> ADP + Carbamoylphosphate  (cytosol)
   Genes: cju:C8J_1399 or haxi:HAALTHF_04080n or cju:C8J_0255

4. ammonia:ferricytochrome-c oxidoreductase, EC 1.7.2.2
   2 H2O + NH3 + 6 Cytochrome c3+ <=> 7 H+ + Nitrite + 6 Cytochrome c2+  (cytosol)
   Genes: cju:C8J_1275 or cju:C8J_1276

5. ethylnitronate:oxygen 2-oxidoreductase (nitrite-forming), EC 1.13.12.16
   Ethylnitronate + O2 + H+ + FMNH2 <=> H2O + FMN + Acetaldehyde + Nitrite  (cytosol)
   Genes: cju:C8J_1214

6. ammonium-hydroxide:NADP+ oxidoreductase, EC 1.7.1.4
   3 NADH + 4 H+ + Nitrite => NH4OH + H2O + 3 NAD  (cytosol)
   Genes: splu:LK06_009210 or aprs:BI364_15200